One subsystem of UTI89 (PaulineGHG/aucomana), a genome-scale metabolic model of an organism or community that the file does not name: 6 reactions and 7 genes.

1. 3-hydroxydecanoyl-[acyl-carrier-protein] dehydratase
   a (3R)-3-hydroxydecanoyl-[acp] -> a (2E)-dec-2-enoyl-[acp] + H2O  (cytosol)
   Genes: UTI89_C1019

2. FabM
   a (2E)-dec-2-enoyl-[acp] <-> a (3Z)-dec-3-enoyl-[acp]  (cytosol)
   Genes: UTI89_C1019

3. RXN0-2141
   a (3Z)-dec-3-enoyl-[acp] + a malonyl-[acp] + H+ -> a (5Z)-3-oxododec-5-enoyl-[acp] + a soluble [acyl-carrier protein] + CO2  (cytosol)
   Genes: (UTI89_C1216) or (UTI89_C2608) or (UTI89_C1221)

4. RXN0-2142
   a (5Z)-3-oxododec-5-enoyl-[acp] + NADPH + H+ -> a (3R,5Z)-3-hydroxydodec-5-enoyl-[acp] + NADP+  (cytosol)
   Genes: UTI89_C1218

5. RXN0-2144
   a (3R,5Z)-3-hydroxydodec-5-enoyl-[acp] -> H2O + a (2E,5Z)-dodeca-3,5-dienoyl-[acp]  (cytosol)
   Genes: (UTI89_C1019) or (UTI89_C0195)

6. RXN0-2145
   a (2E,5Z)-dodeca-3,5-dienoyl-[acp] + NADH + H+ -> NAD+ + a (5Z)-dodec-5-enoyl-[acp]  (cytosol)
   Genes: UTI89_C1561

Subsystem: (5Z)-dodecenoate biosynthesis I